# Triacylglycerol Degradation TG(22:0/22:1(13Z)/18:1(9Z)) (SMP0014043, PW014907)

Organism: Arabidopsis thaliana
Category: Metabolite Pathway / Metabolic

## Description
In higher plants, the primary seed storage reserve is triacylglycerol rather than carbohydrates. Thus, triacylglycerol degradation is an important pathway from which plants obtain energy for growth. First, triacylglycerol lipase, an enzyme localized to the oil body (storage vacuole) membrane, catalyzes the conversion of a triglyceride into a 1,2-diglyceride. Second, the predicted enzyme diglyceride lipase (coloured orange in the image) is theorized to catalyze the conversion of a 1,2-diglyceride iinto a 2-acylglycerol. Third, a 2-acylglycerol is spontaneously converted into a 1-monoglyceride. Fourth, acylhydrolase catalyzes the conversion of a 1-monoglyceride into glycerol. Fifth, glycerol kinase catalyzes the conversion of glycerol into glycerol 3-phosphate. Sixth, glycerol-3-phosphate dehydrogenase (coloured dark green in the image), localized to the mitochondrial inner membrane, catalyzes the conversion of glycerol 3-phosphate into glycerone phosphate.

## Proteins
glycerol kinase (NHO1, Q9M8L4); acylhydrolase (DSEL, O49523); glycerol 3-phosphate transporter (?, Z0Z000); glycerol-3-phosphate dehydrogenase (SDP6, Q9SS48); diglyceride lipase (?, Z0Z000); triacylglycerol lipase (SDP1, Q9LZA6)

## Metabolites
Adenosine diphosphate; Adenosine triphosphate; Behenic acid; DG(22:0/22:1(13Z)/0:0); Erucic acid; Glycerol; Glycerol 3-phosphate; Glycerone phosphate; Hydrogen Ion; MG(0:0/22:1(13Z)/0:0); MG(22:1(13Z)/0:0/0:0); Oleic acid; TG(22:0/22:1(13Z)/18:1(9Z)); Water; an electron-transfer quinone; electron-transfer quinol

## Steps
1. TG(22:0/22:1(13Z)/18:1(9Z)) + Water => Oleic acid + Hydrogen Ion + DG(22:0/22:1(13Z)/0:0); enzyme: triacylglycerol lipase (SDP1); EC 3.1.1.3
2. Water + DG(22:0/22:1(13Z)/0:0) => MG(0:0/22:1(13Z)/0:0) + Hydrogen Ion + Behenic acid; enzyme: diglyceride lipase (?); EC 3.1.1.34/3.1.1.79
3. MG(0:0/22:1(13Z)/0:0) => MG(22:1(13Z)/0:0/0:0); spontaneous
4. Water + MG(22:1(13Z)/0:0/0:0) => Glycerol + Hydrogen Ion + Erucic acid; enzyme: acylhydrolase (DSEL); EC 3.1.1.23
5. Glycerol + Adenosine triphosphate <=> Adenosine diphosphate + Hydrogen Ion + Glycerol 3-phosphate; enzyme: glycerol kinase (NHO1); EC 2.7.1.30
6. Transport: Glycerol 3-phosphate [Cytosol] => Glycerol 3-phosphate [Mitochondrial Inner Membrane]; transporter: glycerol 3-phosphate transporter (?)
7. Glycerol 3-phosphate + an electron-transfer quinone => Glycerone phosphate + electron-transfer quinol; enzyme: glycerol-3-phosphate dehydrogenase (SDP6); EC 1.1.5.3

## Linked pathways
diacylglycerol and triacylglycerol biosynthesis via TG(22:0/22:1(13Z)/18:1(9Z))

## References
PMID 22303259, PMID 21477884, PMID 14756771, PMID 12586344, PMID 11130712, PMID 27862469, PMID 11130713